# Sulfur relay system - Cupriavidus sp. EM10
KEGG pathway cupe04122
Organism: Cupriavidus sp. EM10 (Prokaryotes > Bacteria > Betaproteobacteria > Cupriavidus)
The steps and any description are KEGG's general ones. This genome's genes are matched to them by orthology.
Only part of this genome's gene assignments is listed here.
Class: Genetic Information Processing > Folding, sorting and degradation

Interactions and regulation (reference wiring, genes placed by orthology)
Key: -> activation, -| inhibition, => induced expression, =| repressed expression, --- binding, -+- dissociation, ..> indirect effect, -/- lost interaction, ... state change.
moaD --- moeB
moaD -> moaE

Genes
thiS (KLP38_00935): sulfur carrier protein [K03154]
moaE (KLP38_09410): molybdopterin synthase catalytic subunit [K03635; EC 2.8.1.12]
moaD (KLP38_09415): sulfur-carrier protein [K03636]
moaC (KLP38_02460): cyclic pyranopterin monophosphate synthase [K03637; EC 4.6.1.17]
moaA (KLP38_11350): GTP 3',8-cyclase [K03639; EC 4.1.99.22]
mog (KLP38_11920): molybdopterin adenylyltransferase [K03831; EC 2.7.7.75]
moeB (KLP38_01345): molybdopterin-synthase adenylyltransferase [K21029; EC 2.7.7.80]
